One subsystem of Gut microbiome atlas model msp_1052, a genome-scale metabolic model of Bacteroidales bacterium 52 46 (metagenomic species pangenome msp_1052): 13 reactions.
The model file names no subsystems; reactions are grouped by the subsystem or pathway that their identifiers have in BiGG, VMH, KEGG or MetaCyc, so a group may be only a fragment of its pathway.

1. 2-Acetolactate pyruvate-lyase (carboxylating), EC 2.2.1.6, 4.1.3.18
   2 Pyruvate + H+ → CO2 + ALCTT  (cytosol)

2. 2,3-Dihydroxy-3-methylbutanoate:NADP+ oxidoreductase (isomerizing), EC 1.1.1.86
   NADPH + H+ + ALCTT → NADP + 2,3-Dihydroxy-isovalerate  (cytosol)

3. 2,3-Dihydroxy-3-methylbutanoate hydro-lyase, EC 4.2.1.9
   2,3-Dihydroxy-isovalerate → H2O + 3-Methyl-2-oxobutanoate  (cytosol)

4. 5,10-Methylenetetrahydrofolate:3-methyl-2-oxobutanoate, EC 2.1.2.11
   H2O + 3-Methyl-2-oxobutanoate + 5-10-Methylenetetrahydrofolate ⇌ Tetrahydrofolate + 2-Dehydropantoate  (cytosol)

5. (R)-Pantoate:NADP+ 2-oxidoreductase, EC 1.1.1.169
   NADPH + H+ + 2-Dehydropantoate → NADP + Pantoate  (cytosol)

6. ATP:pantothenate 4'-phosphotransferase, EC 2.7.1.33, 2.7.1.34
   ATP + Pantetheine → ADP + Phosphopantetheine  (cytosol)

7. ATP:pantetheine-4'-phosphate adenylyltransferase, EC 2.7.7.3
   ATP + Phosphopantetheine ⇌ PPi + Dephospho-CoA  (cytosol)

8. ATP:dephospho-CoA 3'-phosphotransferase, EC 2.7.1.24
   ATP + Dephospho-CoA → ADP + CoA  (cytosol)

9. ATP:pantothenate 4'-phosphotransferase, EC 2.7.1.33
   ATP + N-Pantothenoylcysteine ⇌ ADP + (R)-4'-Phosphopantothenoyl-L-cysteine  (cytosol)

10. N-[(R)-4'-Phosphopantothenoyl]-L-cysteine carboxy-lyase, EC 4.1.1.36
   H+ + (R)-4'-Phosphopantothenoyl-L-cysteine → CO2 + Phosphopantetheine  (cytosol)

11. CoA:apo-[acyl-carrier-protein] pantetheinephosphotransferase, EC 2.7.8.7
   CoA + apo-ACP → Adenosine 3-5-bisphosphate + ACP  (cytosol)

12. ATP:pantothenate 4'-phosphotransferase, EC 2.7.1.33
   ATP + PAN → ADP + 4-phosphopantothenate  (cytosol)

13. phosphopantothenate-cysteine ligase, EC 6.3.2.5
   CTP + L-Cysteine + 4-phosphopantothenate → PPi + CMP + (R)-4'-Phosphopantothenoyl-L-cysteine  (cytosol)

Subsystem: Pantothenate and CoA biosynthesis